# Inositol phosphate metabolism - Acetobacter pasteurianus IFO 3283-22
KEGG pathway apq00562
Organism: Acetobacter pasteurianus IFO 3283-22 (Prokaryotes > Bacteria > Alphaproteobacteria > Acetobacter)
Genes are placed on KEGG's reference pathway by orthology. The organism may not use every step.
Class: Metabolism > Carbohydrate metabolism

[Reactions]
* 1D-myo-Inositol 3-phosphate => myo-Inositol. 1D-myo-Inositol 3-phosphate + H2O <=> myo-Inositol + Orthophosphate (R01187, EC 3.1.3.25). Catalysed by myo-inositol-1(or 4)-monophosphatase: APA22_11700, APA22_17820.
* 1-Phosphatidyl-D-myo-inositol => Inositol 1-phosphate. 1-Phosphatidyl-D-myo-inositol + H2O <=> Inositol 1-phosphate + 1,2-Diacyl-sn-glycerol (R03332, EC 3.1.4.3). Catalysed by phospholipase C: APA22_15180.
* Inositol 1-phosphate => myo-Inositol. Inositol 1-phosphate + H2O <=> myo-Inositol + Orthophosphate (R01185, EC 3.1.3.25). Catalysed by myo-inositol-1(or 4)-monophosphatase: APA22_11700, APA22_17820.
* 3-Oxopropanoate => Acetyl-CoA. 3-Oxopropanoate + CoA + NAD+ <=> Acetyl-CoA + CO2 + NADH + H+ (R00705, EC 1.2.1.18, 1.2.1.27). Catalysed by malonate-semialdehyde dehydrogenase (acetylating) / methylmalonate-semialdehyde dehydrogenase: APA22_13920.
* 3-Oxopropanoate => Acetyl-CoA. 3-Oxopropanoate + CoA + NADP+ <=> Acetyl-CoA + CO2 + NADPH + H+ (R00706, EC 1.2.1.18). Catalysed by malonate-semialdehyde dehydrogenase (acetylating) / methylmalonate-semialdehyde dehydrogenase: APA22_13920.
* Glycerone phosphate => D-Glyceraldehyde 3-phosphate. D-Glyceraldehyde 3-phosphate <=> Glycerone phosphate (R01015, EC 5.3.1.1). Catalysed by triosephosphate isomerase (TIM): APA22_12250.
* myo-Inositol 4-phosphate => myo-Inositol. myo-Inositol 4-phosphate + H2O <=> myo-Inositol + Orthophosphate (R01186, EC 3.1.3.25). Catalysed by myo-inositol-1(or 4)-monophosphatase: APA22_11700, APA22_17820.
* Phytic acid => Inositol 1,2,3,5,6-pentakisphosphate. Phytic acid + H2O <=> Inositol 1,2,3,5,6-pentakisphosphate + Orthophosphate (R03372, EC 3.1.3.26). Catalysed by 4-phytase / acid phosphatase: APA22_03230.
